Cardiolipin Biosynthesis CL(a-13:0/i-18:0/i-19:0/a-17:0) (SMP0047426, PW048332)

Organism: Homo sapiens
Category: Disease

Description
Cardiolipin (CL) is an important component of the inner mitochondrial membrane where it constitutes about 20% of the total lipid composition. It is essential for the optimal function of numerous enzymes that are involved in mitochondrial energy metabolism. (Wikipedia) Cardiolipin biosynthesis occurs mainly in the mitochondria, but there also exists an alternative synthesis route for CDP-diacylglycerol that takes place in the endoplasmic reticulum. This second route may supplement this pathway. All membrane-localized enzymes are coloured dark green in the image. First, dihydroxyacetone phosphate (or glycerone phosphate) from glycolysis is used by the cytosolic enzyme glycerol-3-phosphate dehydrogenase [NAD(+)] to synthesize sn-glycerol 3-phosphate. Second, the mitochondrial outer membrane enzyme glycerol-3-phosphate acyltransferase esterifies an acyl-group to the sn-1 position of sn-glycerol 3-phosphate to form 1-acyl-sn-glycerol 3-phosphate (lysophosphatidic acid or LPA). Third, the enzyme 1-acyl-sn-glycerol-3-phosphate acyltransferase converts LPA into phosphatidic acid (PA or 1,2-diacyl-sn-glycerol 3-phosphate) by esterifying an acyl-group to the sn-2 position of the glycerol backbone. PA is then transferred to the inner mitochondrial membrane to continue cardiolipin synthesis. Fourth, magnesium-dependent phosphatidate cytidylyltransferase catalyzes the conversion of PA into CDP-diacylglycerol. Fifth, CDP-diacylglycerol--glycerol-3-phosphate 3-phosphatidyltransferase synthesizes phosphatidylglycerophosphate (PGP). Sixth, phosphatidylglycerophosphatase and protein-tyrosine phosphatase dephosphorylates PGP to form phosphatidylglycerol (PG). Last, cardiolipin synthase catalyzes the synthesis of cardiolipin by transferring a phosphatidyl group from a second CDP-diacylglycerol to PG. It requires a divalent metal cation cofactor. Newly synthesized cardiolipins undergo remodeling, a process carried out by the enzyme tafazzin. A mutated tafazzin gene disrupts this post-synthetic remodeling and causes Barth syndrome (BTHS), an X-linked human disease (PMID: 16973164). BTHS patients seem to lack acyl specificity and consequently, many potential cardiolipin species can exist (PMID: 16226238).

Proteins
Phosphatidate cytidylyltransferase 2 (CDS2, O95674); Cardiolipin synthase (CRLS1, Q9UJA2); CDP-diacylglycerol--glycerol-3-phosphate 3-phosphatidyltransferase, mitochondrial (PGS1, Q32NB8); Glycerol-3-phosphate acyltransferase 1, mitochondrial (GPAM, Q9HCL2); Glycerol-3-phosphate dehydrogenase [NAD(+)], cytoplasmic (GPD1, P21695); Phosphatidylglycerophosphatase and protein-tyrosine phosphatase 1 (PTPMT1, Q8WUK0); 1-acyl-sn-glycerol-3-phosphate acyltransferase epsilon (AGPAT5, Q9NUQ2)

Metabolites
Anteisotridecanoyl-CoA; CDP-DG(a-13:0/i-18:0); CDP-DG(i-19:0/a-17:0); CL(a-13:0/i-18:0/i-19:0/a-17:0); Coenzyme A; Cytidine monophosphate; Cytidine triphosphate; Dihydroxyacetone phosphate; Glycerol 3-phosphate; Hydrogen Ion; Isooctadecanoyl-CoA; LPA(a-13:0/0:0); NAD; NADH; PA(a-13:0/i-18:0); PG(a-13:0/i-18:0); PGP(a-13:0/i-18:0); Phosphate; Pyrophosphate; Water

Steps
1. NADH + Dihydroxyacetone phosphate + Hydrogen Ion => NAD + Glycerol 3-phosphate; enzyme: Glycerol-3-phosphate dehydrogenase [NAD(+)], cytoplasmic (GPD1)
2. Anteisotridecanoyl-CoA + Glycerol 3-phosphate => Coenzyme A + LPA(a-13:0/0:0); enzyme: Glycerol-3-phosphate acyltransferase 1, mitochondrial (GPAM)
3. Isooctadecanoyl-CoA + LPA(a-13:0/0:0) => Coenzyme A + PA(a-13:0/i-18:0); enzyme: 1-acyl-sn-glycerol-3-phosphate acyltransferase epsilon (AGPAT5)
4. Cytidine triphosphate + PA(a-13:0/i-18:0) => CDP-DG(a-13:0/i-18:0) + Pyrophosphate; enzyme: Phosphatidate cytidylyltransferase 2 (CDS2); EC 2.7.7.41
5. CDP-DG(a-13:0/i-18:0) + Glycerol 3-phosphate => Cytidine monophosphate + PGP(a-13:0/i-18:0); enzyme: CDP-diacylglycerol--glycerol-3-phosphate 3-phosphatidyltransferase, mitochondrial (PGS1); EC 2.7.8.5
6. Water + PGP(a-13:0/i-18:0) => PG(a-13:0/i-18:0) + Phosphate; enzyme: Phosphatidylglycerophosphatase and protein-tyrosine phosphatase 1 (PTPMT1)
7. PG(a-13:0/i-18:0) + CDP-DG(i-19:0/a-17:0) => Cytidine monophosphate + CL(a-13:0/i-18:0/i-19:0/a-17:0); enzyme: Cardiolipin synthase (CRLS1)

Linked pathways
Glycolysis via Dihydroxyacetone phosphate

References
PMID 16678169, PMID 21173190, PMID 22409430, PMID 18238778, PMID 16460752, PMID 24549054, PMID 7772607, PMID 14702039, PMID 17974005